One subsystem of AGORA2 Staphylococcus aureus CA 347, a genome-scale metabolic model of Staphylococcus aureus CA 347, version 2.01: 11 reactions and 12 genes.

1. adenylsuccinate lyase, EC 4.3.2.2
   N6-(1,2-Dicarboxyethyl)-AMP ⇌ AMP + Fumarate  (cytosol)
   Genes: CA347_RS10305
   Rhea 16856; KEGG R01083; MetaNetX MNXR95493

2. adenylosuccinate lyase, EC 4.3.2.2
   (S)-2-[5-Amino-1-(5-phospho-D-ribosyl)imidazole-4-carboxamido]succinate ⇌ 5-Amino-1-(5-Phospho-D-ribosyl)imidazole-4-carboxamide + Fumarate  (cytosol)
   Genes: CA347_RS10305
   MetaNetX MNXR95494

3. Phosphoribosylaminoimidazolecarboxamide Formyltransferase, EC 2.1.2.3
   10-Formyltetrahydrofolate + 5-Amino-1-(5-Phospho-D-ribosyl)imidazole-4-carboxamide ⇌ 5-Formamido-1-(5-phospho-D-ribosyl)imidazole-4-carboxamide + 5,6,7,8-Tetrahydrofolate  (cytosol)
   Genes: 1323661.3.962_12.peg
   Rhea 22195; KEGG R04560; MetaNetX MNXR95639

4. IMP Cyclohydrolase, EC 2.1.2.3, 3.5.4.10
   Water + IMP ⇌ 5-Formamido-1-(5-phospho-D-ribosyl)imidazole-4-carboxamide  (cytosol)
   Genes: 1323661.3.962_12.peg
   Rhea 18448; KEGG R01127; MetaNetX MNXR100783

5. Glutamine Phosphoribosyldiphosphate Amidotransferase, EC 2.4.2.14
   L-glutamine + Water + 5-Phospho-alpha-D-ribose 1-diphosphate → L-glutamate + Diphosphate + 5-Phospho-beta-D-ribosylamine  (cytosol)
   Genes: 1323661.3.959.peg
   Rhea 14908; KEGG R01072; MetaNetX MNXR100287

6. phosphoribosylglycinamide synthetase, EC 6.3.4.13
   ATP + Glycine + 5-Phospho-beta-D-ribosylamine → ADP + N1-(5-Phospho-D-ribosyl)glycinamide + proton + hydrogenphosphate  (cytosol)
   Genes: 1323661.3.963.peg
   MetaNetX MNXR69784

7. phosphoribosylglycinamide formyltransferase, irreversible, EC 2.1.2.2
   10-Formyltetrahydrofolate + N1-(5-Phospho-D-ribosyl)glycinamide → N2-Formyl-N1-(5-phospho-D-ribosyl)glycinamide + proton + 5,6,7,8-Tetrahydrofolate  (cytosol)
   Genes: 1323661.3.961_3.peg
   MetaNetX MNXR2551

8. Phosphoribosylformylglycinamidine Synthase, EC 6.3.5.3
   ATP + N2-Formyl-N1-(5-phospho-D-ribosyl)glycinamide + L-glutamine + Water → ADP + 2-(Formamido)-N1-(5-phospho-D-ribosyl)acetamidine + L-glutamate + proton + hydrogenphosphate  (cytosol)
   Genes: 1323661.3.956_7.peg or 1323661.3.957_6.peg or 1323661.3.958_5.peg
   MetaNetX MNXR103165

9. phosphoribosylaminoimidazole synthase, EC 6.3.3.1
   ATP + 2-(Formamido)-N1-(5-phospho-D-ribosyl)acetamidine → ADP + 5-amino-1-(5-phospho-D-ribosyl)imidazole + 2 proton + hydrogenphosphate  (cytosol)
   Genes: 1323661.3.960_8.peg
   MetaNetX MNXR103157

10. Phosphoribosylaminoimidazole carboxylase, EC 4.1.1.21
   5-amino-1-(5-phospho-D-ribosyl)imidazole + ATP + Bicarbonate → 5-amino-1-(5-phospho-D-ribosyl)imidazole-4-carboxylate + ADP + proton + hydrogenphosphate  (cytosol)
   Genes: 1323661.3.953_22.peg or 1323661.3.954_9.peg
   MetaNetX MNXR79878

11. phosphoribosylaminoimidazolesuccinocarboxamide synthase, EC 6.3.2.6
   5-amino-1-(5-phospho-D-ribosyl)imidazole-4-carboxylate + L-aspartate + ATP → (S)-2-[5-Amino-1-(5-phospho-D-ribosyl)imidazole-4-carboxamido]succinate + ADP + proton + hydrogenphosphate  (cytosol)
   Genes: 1323661.3.955_10.peg
   MetaNetX MNXR103158

Subsystem: Purine synthesis